Model Exported from COBRA Toolbox (emilpaulitz/PCM): MetaCyc:L-leucine biosynthesis
Organism: an organism or community that the file does not name
12 reactions and 8 genes.

1. L-Leucine:2-oxoglutarate aminotransferase (R01090), EC 2.6.1.42
   alpha-Ketoglutarate, 2-Oxoglutarate + L-Leucine + 0.0861593 prot_G00734 => Glutamate + 4-Methyl-2-oxopentanoate  (chloroplast)
   Genes: ATAre_2_3G45000

2. L-Leucine:2-oxoglutarate aminotransferase (reversible) (R01090_REV), EC 2.6.1.42
   Glutamate + 4-Methyl-2-oxopentanoate + 0.148933 prot_G00734 => alpha-Ketoglutarate, 2-Oxoglutarate + L-Leucine  (chloroplast)
   Genes: ATAre_2_3G45000

3. acetyl-CoA:3-methyl-2-oxobutanoate C-acetyltransferase (thioester-hydrolysing, carboxymethyl-forming); (R01213_EXP_1), EC 2.3.3.13
   H2O, water + [FA0705] CoA 2:0 [Acetyl coenzyme A] + 3-Methyl-2-oxobutanoate + 0.0352951 prot_G00041 => H+, proton + alpha-Isopropylmalate + Coenzyme A  (chloroplast)
   Genes: ATAre_2_1G27050

4. 2-Isopropylmalate hydro-lyase (R03968), EC 4.2.1.33
   2 H+, proton + alpha-Isopropylmalate + 7.76034e-05 prot_G00450 + 0.000159793 prot_G00981 => H2O, water + 2-Isopropylmaleate  (chloroplast)
   Genes: ATAre_2_2G41940 and ATAre_2_4G20510

5. acetyl-CoA:3-methyl-2-oxobutanoate C-acetyltransferase (thioester-hydrolysing, carboxymethyl-forming); (R01213_EXP_2), EC 2.3.3.13
   H2O, water + [FA0705] CoA 2:0 [Acetyl coenzyme A] + 3-Methyl-2-oxobutanoate + 0.0350235 prot_G00344 => H+, proton + alpha-Isopropylmalate + Coenzyme A  (chloroplast)
   Genes: ATAre_2_1G65880

6. 3-Isopropylmalate hydro-lyase (R04001), EC 4.2.1.33
   2 H+, proton + (2R,3S)-3-Isopropylmalate + 7.76034e-05 prot_G00450 + 0.000159793 prot_G00981 => H2O, water + 2-Isopropylmaleate  (chloroplast)
   Genes: ATAre_2_2G41940 and ATAre_2_4G20510

7. acetyl-CoA:3-methyl-2-oxobutanoate C-acetyltransferase (thioester-hydrolysing, carboxymethyl-forming); (R01213_EXP_3), EC 2.3.3.13
   H2O, water + [FA0705] CoA 2:0 [Acetyl coenzyme A] + 3-Methyl-2-oxobutanoate + 0.0283117 prot_G01289 => H+, proton + alpha-Isopropylmalate + Coenzyme A  (chloroplast)
   Genes: ATAre_2_5G29630

8. (2R,3S)-3-isopropylmalate:NAD+ oxidoreductase (R04426), EC 1.1.1.85
   H+, proton + (2R,3S)-3-Isopropylmalate + Nicotinamide adenine dinucleotide + 1.10641 prot_G00113 => Nicotinamide adenine dinucleotide - reduced + (2S)-2-Isopropyl-3-oxosuccinate  (chloroplast)
   Genes: ATAre_2_1G72210

9. 2-Oxo-4-methyl-3-carboxypentanoate decarboxylation (R01652), EC 1.1.1.85
   (2S)-2-Isopropyl-3-oxosuccinate + 1.10641 prot_G00113 => H+, proton + 4-Methyl-2-oxopentanoate + CO2, carbon dioxide  (chloroplast)
   Genes: ATAre_2_1G72210

10. acetyl-CoA:3-methyl-2-oxobutanoate C-acetyltransferase (thioester-hydrolysing, carboxymethyl-forming); (R01213_EXP_4), EC 2.3.3.13
   H2O, water + [FA0705] CoA 2:0 [Acetyl coenzyme A] + 3-Methyl-2-oxobutanoate + 0.0284173 prot_G01290 => H+, proton + alpha-Isopropylmalate + Coenzyme A  (chloroplast)
   Genes: ATAre_2_5G29640

11. 2-Isopropylmalate hydro-lyase (reversible) (R03968_REV), EC 4.2.1.33
   H2O, water + 2-Isopropylmaleate + 7.76034e-05 prot_G00450 + 0.000159793 prot_G00981 => 2 H+, proton + alpha-Isopropylmalate  (chloroplast)
   Genes: ATAre_2_2G41940 and ATAre_2_4G20510

12. 3-Isopropylmalate hydro-lyase (reversible) (R04001_REV), EC 4.2.1.33
   H2O, water + 2-Isopropylmaleate + 7.76034e-05 prot_G00450 + 0.000159793 prot_G00981 => 2 H+, proton + (2R,3S)-3-Isopropylmalate  (chloroplast)
   Genes: ATAre_2_2G41940 and ATAre_2_4G20510